One subsystem of 17514 (SBRG/Pseudomonas_putida_GEMs), a genome-scale metabolic model of an organism or community that the file does not name: 4 reactions and 5 genes.
The model file names no subsystems; reactions are grouped by the subsystem or pathway that their identifiers have in BiGG, VMH, KEGG or MetaCyc, so a group may be only a fragment of its pathway.

1. gnnuc, EC 3.2.2.1, 3.2.2.8
   Guanosine + H2O => Guanine + D-Ribose  (cytosol)
   Genes: Nuh [PP_2460]

2. DGTP:pyruvate 2-O-phosphotransferase, cytosol, EC 2.7.1.40
   DGDP + H+ + Phosphoenolpyruvate => DGTP + Pyruvate  (cytosol)
   Genes: PP_1362 or PP_4301

3. Phosphoribosylaminoimidazolesuccinocarboxamide synthase,, EC 6.3.2.6
   5-amino-1-(5-phospho-D-ribosyl)imidazole-4-carboxylate + L-Aspartate + ATP => (S)-2-[5-Amino-1-(5-phospho-D-ribosyl)imidazole-4-carboxamido]succinate + ADP + H+ + Phosphate  (cytosol)
   Genes: PP_1240

4. Ureidoglycine aminohydrolase, EC 3.5.3.9
   H2O + H+ + Ureidoglycine => Ammonium + (-)-Ureidoglycolate  (mitochondrion)
   Genes: 12633_03048

Genes: Nuh, PP_1362, PP_4301, PP_1240, 12633_03048

Subsystem: Purine metabolism